Inositol catabolism in an organism or community that the file does not name
Subsystem of iLca12A_640 (Fxe/biomodels), a genome-scale metabolic model of an organism or community that the file does not name. It holds 5 reactions and 8 genes.

- DKHP ⇌ Glycerone-phosphate + 3-Oxopropanoate in the cytoplasm. 5-Dehydro-2-deoxy-D-glyconate-6-phosphate (EC 4.1.2.29, 4.1.2.13), encoded by (peg1252) or (peg1184).
- NAD + CoA + 3-Oxopropanoate ⇌ NADH + CO2 + Acetyl-CoA in the cytoplasm. 3-Oxopropanoate:NAD+ oxidoreductase (decarboxylating, (EC 1.2.1.18, 1.2.1.27), encoded by peg1244 and peg1245.
- H+ [extracellular] + L-Inositol [extracellular] ⇌ H+ [cytoplasm] + L-Inositol [cytoplasm]. inositol transport in via proton symport, encoded by (peg1243) or (peg95).
- NAD + L-Inositol ⇌ NADH + H+ + 2-Inosose in the cytoplasm. myo-Inositol:NAD+ 2-oxidoreductase (EC 1.1.1.18), encoded by peg1250.
- 2-Inosose → H2O + DKDI in the cytoplasm. 2,4,6/3,5-Pentahydroxycyclohexanone hydro-lyase (EC 4.2.1.44), encoded by peg1251.

Genes: peg1244, peg1245, peg1250, peg1252, peg1184, peg1251, peg1243, peg95